Path2Models BMID000000140443: Lysine biosynthesis
Organism: Streptococcus pneumoniae serotype 4 (strain ATCC BAA-334 / TIGR4)
18 reactions and 21 genes.
The model assigns no subsystems; reactions are grouped by the KEGG pathway of their KEGG reaction, so a group may be only a fragment of its pathway. Arrows are two-way because the pipeline did not curate directions.

1. ATP:L-aspartate 4-phosphotransferase, EC 2.7.2.4
   ATP + L-aspartate(1-) <-> 4-phosphonato-L-aspartic acid(2-) + ADP  (intracellular)
   Genes: SP_0413 or MetaCyc_GHGN_419_MONOMER
   KEGG R00480

2. L-Aspartate-4-semialdehyde:NADP+ oxidoreductase (phosphorylating), EC 1.2.1.11
   H(+) + 4-phosphonato-L-aspartic acid(2-) + NADPH <-> L-aspartate 4-semialdehyde + NADP(+) + phosphate  (intracellular)
   Genes: SP_1013 or MetaCyc_GHGN_1018_MONOMER
   KEGG R02291

3. L-Homoserine:NAD+ oxidoreductase, EC 1.1.1.3
   H(+) + NADH(2-) + L-aspartate 4-semialdehyde <-> L-homoserine zwitterion + NAD(+)  (intracellular)
   Genes: SP_1361
   KEGG R01773

4. L-homoserine:NADP+ oxidoreductase, EC 1.1.1.3
   H(+) + L-aspartate 4-semialdehyde + NADPH <-> L-homoserine zwitterion + NADP(+)  (intracellular)
   Genes: SP_1361 or MetaCyc_GHGN_1367_MONOMER
   KEGG R01775

5. 2,3,4,5-Tetrahydrodipicolinate:NADP+ oxidoreductase, EC 1.3.1.26
   H(+) + NADPH + (S)-2,3-dihydrodipicolinate <-> (S)-2,3,4,5-tetrahydrodipicolinate(2-) + NADP(+)  (intracellular)
   Genes: SP_1555
   KEGG R04199

6. 2,3,4,5-Tetrahydrodipicolinate:NAD+ oxidoreductase, EC 1.3.1.26
   H(+) + NADH(2-) + (S)-2,3-dihydrodipicolinate <-> (S)-2,3,4,5-tetrahydrodipicolinate(2-) + NAD(+)  (intracellular)
   Genes: SP_1555
   KEGG R04198

7. N6-(L-1,3-Dicarboxypropyl)-L-lysine:NAD+ oxidoreductase (L-lysine-forming), EC 1.5.1.7
   H2O + L-saccharopine + NAD(+) <-> H(+) + NADH(2-) + 2-oxoglutarate + L-lysinium(1+)  (intracellular)
   Genes: SP_0919
   KEGG R00715

8. R04467, EC 2.6.1.-
   (S)-2-acetamido-6-oxopimelate(2-) + L-glutamate <-> N-acetyl-LL-2,6-diaminopimelate(1-) + 2-oxoglutarate  (intracellular)
   Genes: SP_0035
   KEGG R04467

9. N-Succinyl-L-2,6-diaminoheptanedioate:2-oxoglutarate amino-transferase, EC 2.6.1.17
   L-2-succinylamino-6-oxoheptanedioate(3-) + L-glutamate <-> N-(3-carboxylatopropionyl)-LL-2,6-diaminopimelate(2-) + 2-oxoglutarate  (intracellular)
   Genes: MetaCyc_GHGN_41_MONOMER
   KEGG R04475

10. N-Succinyl-LL-2,6-diaminoheptanedioate amidohydrolase, EC 3.5.1.18
   succinate(2-) + (2S,6S)-2,6-diaminopimelic acid dizwitterion <-> N-(3-carboxylatopropionyl)-LL-2,6-diaminopimelate(2-) + H2O  (intracellular)
   Genes: SP_0150
   KEGG R02734

11. N6-Acetyl-LL-2,6-diaminoheptanedioate amidohydrolase, EC 3.5.1.47
   acetate + (2S,6S)-2,6-diaminopimelic acid dizwitterion <-> N-acetyl-LL-2,6-diaminopimelate(1-) + H2O  (intracellular)
   Genes: SP_2096
   KEGG R02733

12. meso-2,6-diaminoheptanedioate carboxy-lyase (L-lysine-forming), EC 4.1.1.20
   H(+) + meso-2,6-diaminopimelic acid dizwitterion <-> CO(2) + L-lysinium(1+)  (intracellular)
   Genes: SP_1978 or MetaCyc_GHGN_2009_MONOMER
   KEGG R00451

13. Succinyl-CoA:2,3,4,5-tetrahydropyridine-2,6-dicarboxylate N-succinyltransferase, EC 2.3.1.117
   H2O + (S)-2,3,4,5-tetrahydrodipicolinate(2-) + succinyl-CoA(5-) <-> CoA + L-2-succinylamino-6-oxoheptanedioate(3-)  (intracellular)
   Genes: SP_2097
   KEGG R04365

14. R04336, EC 3.5.99.-
   H(+) + H2O + (S)-2,3,4,5-tetrahydrodipicolinate(2-) <-> (S)-2-amino-6-oxopimelate  (intracellular)
   KEGG R04336

15. L-aspartate-4-semialdehyde hydro-lyase [adding pyruvate and cyclizing; (2S,4S)-4-hydroxy-2,3,4,5-tetrahydrodipicolinate-forming], EC 4.3.3.-, 4.3.3.7
   pyruvate + L-aspartate 4-semialdehyde <-> H(+) + H2O + (4S)-4-hydroxy-2,3,4,5-tetrahydro-(2S)-dipicolinate  (intracellular)
   Genes: SP_1014 or MetaCyc_GHGN_1019_MONOMER
   KEGG R10147

16. UDP-N-acetylmuramoyl-L-alanyl-D-glutamyl-meso-2,6-diaminoheptanedioate:D-alanyl-D-alanine ligase(ADP-forming), EC 6.3.2.10, 6.3.2.15
   H(+) + UDP-N-acetylmuramoyl-L-alanyl-D-glutamyl-6-carboxy-L-lysyl-D-alanyl-D-alanine + ADP + phosphate <-> UDP-N-acetylmuramoyl-L-alanyl-D-gamma-glutamyl-meso-2,6-diaminoheptanedioate(4-) + ATP + D-alanyl-D-alanine  (intracellular)
   Genes: SP_1670 or MetaCyc_GHGN_1677_MONOMER
   KEGG R04617

17. UDP-N-acetylmuramoyl-L-alanyl-D-glutamate:(L)-meso-2,6-diaminoheptanedioate gamma-ligase (ADP-forming), EC 6.3.2.13
   H(+) + UDP-N-acetylmuramoyl-L-alanyl-D-gamma-glutamyl-meso-2,6-diaminoheptanedioate(4-) + ADP + phosphate <-> ATP + meso-2,6-diaminopimelic acid dizwitterion + UDP-N-acetylmuramoyl-L-alanyl-D-glutamate(4-)  (intracellular)
   Genes: SP_1589 or MetaCyc_GHGN_1536_MONOMER
   KEGG R02788

18. LL-2,6-Diaminoheptanedioate 2-epimerase, EC 5.1.1.7
   (2S,6S)-2,6-diaminopimelic acid dizwitterion <-> meso-2,6-diaminopimelic acid dizwitterion  (intracellular)
   KEGG R02735

Genes: SP_0413, MetaCyc_GHGN_419_MONOMER, SP_1013, MetaCyc_GHGN_1018_MONOMER, SP_1361, MetaCyc_GHGN_1367_MONOMER, SP_1670, MetaCyc_GHGN_1677_MONOMER, SP_1014, MetaCyc_GHGN_1019_MONOMER, SP_1555, SP_2097, SP_0035, SP_2096, SP_0150, SP_1978, MetaCyc_GHGN_2009_MONOMER, SP_0919, SP_1589, MetaCyc_GHGN_1536_MONOMER, MetaCyc_GHGN_41_MONOMER